One subsystem of 1334 (emmaatlls/git_repository_emma), a genome-scale metabolic model of an organism or community that the file does not name: 17 reactions and 22 genes.
The model file names no subsystems; reactions are grouped by the subsystem or pathway that their identifiers have in BiGG, VMH, KEGG or MetaCyc, so a group may be only a fragment of its pathway.

1. Aspartate kinase, EC 2.7.2.4
   L-Aspartate + ATP <-> 4-Phospho-L-aspartate + ADP  (cytosol)
   Genes: BIPGIN_00963

2. Aspartate-semialdehyde dehydrogenase, EC 1.2.1.11
   L-Aspartate 4-semialdehyde + NADP+ + Phosphate <-> 4-Phospho-L-aspartate + H+ + NADPH  (cytosol)
   Genes: BIPGIN_02797

3. L-allo-threonine dehydrogenase, EC 1.1.1.381
   L-Allo-threonine + NADP+ <-> L-2-Amino-3-oxobutanoate + H+ + NADPH  (cytosol)
   Genes: BIPGIN_03457

4. L-2-amino-3-oxobutanoate decarboxylation (spontaneous), EC 1.1.1.381
   L-2-Amino-3-oxobutanoate + H+ -> Aminoacetone + CO2  (cytosol)
   Genes: none (spontaneous)

5. Homoserine dehydrogenase (NADPH), EC 1.1.1.3
   L-Homoserine + NADP+ <-> L-Aspartate 4-semialdehyde + H+ + NADPH  (cytosol)
   Genes: BIPGIN_03217

6. Dihydrodipicolinate synthase
   L-Aspartate 4-semialdehyde + Pyruvate -> 2,3-Dihydrodipicolinate + 2 H2O + H+  (cytosol)
   Genes: BIPGIN_00064 or BIPGIN_00435 or BIPGIN_04186

7. Dihydrodipicolinate reductase (NADPH), EC 1.3.1.26
   2,3-Dihydrodipicolinate + H+ + NADPH -> NADP+ + 2,3,4,5-Tetrahydrodipicolinate  (cytosol)
   Genes: BIPGIN_00068

8. Tetrahydrodipicolinate succinylase, EC 2.3.1.117
   H2O + Succinyl-CoA + 2,3,4,5-Tetrahydrodipicolinate -> CoA + N-Succinyl-2-L-amino-6-oxoheptanedioate  (cytosol)
   Genes: BIPGIN_01670 or BIPGIN_03021

9. Succinyldiaminopimelate transaminase, EC 2.6.1.17
   2-Oxoglutarate + N-Succinyl-LL-2,6-diaminoheptanedioate <-> L-Glutamate + N-Succinyl-2-L-amino-6-oxoheptanedioate  (cytosol)
   Genes: BIPGIN_00016 or BIPGIN_03015 or BIPGIN_03340

10. Homoserine kinase, EC 2.7.1.39
   ATP + L-Homoserine -> ADP + H+ + O-Phospho-L-homoserine  (cytosol)
   Genes: BIPGIN_02177 or BIPGIN_03219

11. Threonine synthase, EC 4.2.3.1
   H2O + O-Phospho-L-homoserine -> Phosphate + L-Threonine  (cytosol)
   Genes: BIPGIN_03218

12. Threonine aldolase, EC 4.1.2.48, 4.1.2.5
   L-Threonine -> Acetaldehyde + Glycine  (cytosol)
   Genes: BIPGIN_04491

13. Succinyl-diaminopimelate desuccinylase, EC 3.5.1.18
   H2O + N-Succinyl-LL-2,6-diaminoheptanedioate -> LL-2,6-Diaminoheptanedioate + Succinate  (cytosol)
   Genes: BIPGIN_03022 or BIPGIN_03716

14. Diaminopimelate epimerase, EC 5.1.1.7
   LL-2,6-Diaminoheptanedioate <-> Meso-2,6-Diaminoheptanedioate  (cytosol)
   Genes: BIPGIN_00052

15. Diaminopimelate decarboxylase, EC 4.1.1.20
   Meso-2,6-Diaminoheptanedioate + H+ -> CO2 + L-Lysine  (cytosol)
   Genes: BIPGIN_03216

16. Lysine decarboxylase, EC 4.1.1.18
   H+ + L-Lysine -> 1,5-Diaminopentane + CO2  (cytosol)
   Genes: BIPGIN_03027

17. L-allo-Threonine Aldolase
   L-Allo-threonine -> Acetaldehyde + Glycine  (cytosol)
   Genes: BIPGIN_04491

Genes: BIPGIN_02797, BIPGIN_00963, BIPGIN_03457, BIPGIN_03216, BIPGIN_00052, BIPGIN_00068, BIPGIN_00064, BIPGIN_00435, BIPGIN_04186, BIPGIN_03217, BIPGIN_02177, BIPGIN_03219, BIPGIN_03027, BIPGIN_03022, BIPGIN_03716, BIPGIN_00016, BIPGIN_03015, BIPGIN_03340, BIPGIN_01670, BIPGIN_03021, BIPGIN_04491, BIPGIN_03218

Subsystem: Threonine and Lysine Metabolism